Amino Acid Metabolism in an organism or community that the file does not name
Subsystem of SRR9205702.asm1 (Gibbons-Lab/2021_microbiome_course_data), a genome-scale metabolic model of an organism or community that the file does not name. It holds 30 reactions and 20 genes.
The model file names no subsystems; reactions are grouped by the subsystem or pathway that their identifiers have in BiGG, VMH, KEGG or MetaCyc, so a group may be only a fragment of its pathway.

1. 2-Acetolactate methylmutase (2ACLMM)
   (S)-2-Acetolactate → 2-Oxo-3-hydroxyisovalerate  (cytosol)
   Genes: k141_23_35

2. (R)-2,3-Dihydroxy-3-methylbutanoate:NADP+ oxidoreductase (KARA4)
   (R)-2,3-Dihydroxy-3-methylbutanoate + NADP+ ⇌ 2-Oxo-3-hydroxyisovalerate + H+ + NADPH  (cytosol)
   Genes: k141_23_35

3. 2 methylbutanal dehydrogenase acid forming (2MBALDH)
   2 methylbutyraldehyde + H2O + NAD+ ⇌ 2 methyl butanoic acid + 2 H+ + NADH  (cytosol)

4. Acetolactate synthase (ACLS_b), EC 2.2.1.6
   (S)-2-Acetolactate + Thiamine diphosphate ⇌ Hydroxy ethyl Thiamin diphosphate + Pyruvate  (cytosol)
   Genes: k141_23_33

5. O3-Acetyl-L-serine acetate-lyase (adding hydrogen sulfide) (ACSERHS)
   O-Acetyl-L-serine + Reduced thioredoxin + Thiosulfate → Acetate + L-Cysteine + Sulfite + Oxidized thioredoxin + H+  (cytosol)
   Genes: k141_1_100

6. L-alanine dehydrogenase (ALAD_L), EC 1.4.1.1
   L-Alanine + H2O + NAD+ → H+ + NADH + Ammonium + Pyruvate  (cytosol)
   Genes: k141_34_229
   Rhea 18405, 18406; KEGG R00396; MetaNetX MNXR95687

7. Aspartate-semialdehyde dehydrogenase (ASAD_1)
   4-Phospho-L-aspartate + NADPH + H+ ⇌ L-Aspartate 4-semialdehyde + NADP+ + Phosphate  (cytosol)
   Genes: k141_71_10

8. Carboxyspermidine dehydrogenase (CSPMDDH), EC 1.5.1.43
   L-Aspartate 4-semialdehyde + H+ + NADPH + Putrescine → Carboxyspermidine + H2O + NADP+  (cytosol)
   Genes: k141_52_8
   Rhea 34111, 34112; KEGG R09079; MetaNetX MNXR96936

9. Carboxynorspermidine decarboxylase (CSPMDDC), EC 4.1.1.96
   Carboxyspermidine + H+ → CO2 + Spermidine  (cytosol)
   Genes: k141_52_10
   Rhea 34095, 34096; KEGG R09081; MetaNetX MNXR96935

10. Carbamoyl-phosphate synthase (glutamine-hydrolysing) (CBPS_1)
   2 ATP + L-Glutamine + H2O + Bicarbonate → 2 ADP + Carbamoyl phosphate + L-Glutamate + 2 H+ + Phosphate  (cytosol)
   Genes: k141_1_179 and k141_1_180

11. Chorismate synthase (CHORS_1)
   5-O-(1-Carboxyvinyl)-3-phosphoshikimate → Chorismate + Phosphate  (cytosol)
   Genes: k141_14_17

12. Homocitrate synthase (HCITS)
   Acetyl-CoA + 2-Oxoglutarate + H2O + 2 H+ → CoA + 2 Hydroxybutane 1 2 4 tricarboxylate C7H7O7  (cytosol)
   Genes: k141_23_25
   MetaNetX MNXR100572

13. Homoserine kinase (HSK_2)
   ATP + L-Homoserine → ADP + O-Phospho-L-homoserine + H+  (cytosol)
   Genes: k141_23_31

14. 3-isopropylmalate dehydrogenase (IPMD_1)
   3-Carboxy-2-hydroxy-4-methylpentanoate + NAD+ → (2S)-2-isopropyl-3-oxosuccinate + H+ + NADH  (cytosol)
   Genes: k141_23_29

15. (2S)-2-isopropyl-3-oxosuccinate decarboxylation (spontaneous) (IPMD2)
   (2S)-2-isopropyl-3-oxosuccinate + H+ → 4-Methyl-2-oxopentanoate + CO2  (cytosol)

16. L-Aspartate 2-oxoglutarate aminotransferase (LASP2OA)
   L-Arogenate + Oxaloacetate ⇌ L-Aspartate + Prephenate + H+  (cytosol)
   Genes: k141_31_30

17. Argininosuccinate synthase, reversible (ARGSS2)
   L-Aspartate + ATP + L-Citrulline → AMP + N(omega)-(L-Arginino)succinate + Diphosphate + H+  (cytosol)
   Genes: k141_58_112

18. L-Histidinol NAD oxidoreductase (LHISO)
   L-Histidinol + NAD+ → H+ + L-Histidinal + NADH  (cytosol)
   Genes: k141_31_29

19. L-Histidinal NAD oxidoreductase (LHIST)
   H2O + L-Histidinal + NAD+ → 2 H+ + L-Histidine + NADH  (cytosol)
   Genes: k141_31_29

20. Ornithine cyclodeaminase (ORNCD_2)
   Ornithine → Ammonium + L-Proline  (cytosol)
   Genes: k141_58_103

21. Phosphoribosyl-ATP pyrophosphatase (PRATPP_1)
   H2O + 1-(5-Phosphoribosyl)-ATP → Diphosphate + 1-(5-Phosphoribosyl)-AMP + H+  (cytosol)
   Genes: k141_31_35

22. 2 oxobutanoyl coa phosphotransacetylation (PTAILE)
   2-Methylbutanoyl-CoA + Phosphate → 2 methylbutanoyl p + CoA  (cytosol)

23. 2 methylbutanoyl p acyl kinase (ACKILE)
   2 methylbutanoyl p + ADP → 2 methyl butanoic acid + ATP  (cytosol)
   Genes: k141_14_61

24. Isovaleryl coa phosphotransacetylation (PTALEU)
   Isovaleryl-CoA + Phosphate → CoA + Isovaleryl phosphate  (cytosol)

25. Isovaleryl p acyl kinase (ACKLEU)
   ADP + Isovaleryl phosphate → 3 methylbutanoic acid + ATP  (cytosol)
   Genes: k141_14_61

26. Isobutyryl phosphotransacetylase (PTAVAL)
   Isobutyryl-CoA + Phosphate → CoA + Isobutyryl phosphate  (cytosol)

27. Isobutyryl p acyl kinase (ACKVAL)
   ADP + Isobutyryl phosphate → 2 methylpropanoic acid + ATP  (cytosol)
   Genes: k141_14_61

28. 2 methylpropanoic acid transport H symport (2MPAt6)
   2 methylpropanoic acid [cytosol] + H+ [cytosol] ⇌ 2 methylpropanoic acid [extracellular space] + H+ [extracellular space]

29. Phospho-threonine phosphatase (PTHRP)
   H2O + L-Threonine O-3-phosphate ⇌ Phosphate + L-Threonine  (cytosol)

30. Shikimate kinase (SHKK_1)
   ATP + Shikimate → ADP + Shikimate 5-phosphate + H+  (cytosol)
   Genes: k141_56_69